2702.178 (emmamglass/bacterialvaginosis_interactions): Nicotinate and nicotinamide metabolism
Organism: Gardnerella vaginalis
12 reactions and 13 genes.
The model file names no subsystems; reactions are grouped by the subsystem or pathway that their identifiers have in BiGG, VMH, KEGG or MetaCyc, so a group may be only a fragment of its pathway.
Gene identifiers with a prefix, such as poc:NCTC13071_01717, appear to be sequence matches in KEGG and can belong to other species.

reaction | equation | compartment | EC | gene rule | PMID
rxn38181_c: NAD diphosphatase | H2O + NAD -> Nicotinamide ribonucleotide + AMP + 2 H+ | cytosol | 3.6.1.22, 3.6.1.9 | poc:NCTC13071_01717 | -
rxn35311_c: Atp:Nicotinamide-Nucleotide Adenylyltransferase, Nucleus | ATP + Nicotinamide ribonucleotide <-> NAD + PPi | cytosol | 2.7.7.1, 2.7.7.18 | mul:MUL_3692 or gvg:HMPREF0421_20862 | -
rxn30860_c: Nicotinamide ribonucleotide phosphohydrolase | H2O + Nicotinamide ribonucleotide <-> Phosphate + N-Ribosylnicotinamide | cytosol | 3.1.3.5 | bih:BIP78_1623 | -
rxn15165_c: N-ribosylnicotinamide ribohydrolase | N-Ribosylnicotinamide + H2O -> Nicotinamide + beta-D-Ribofuranose + H+ | cytosol | 3.2.2.-, 3.2.2.1 | gvh:HMPREF9231_1032 or gvg:HMPREF0421_21146 | -
rxn38280_c: Nicotinamidase | H2O + Nicotinamide <-> NH3 + Niacin | cytosol | 3.5.1.19, 3.5.1.4 | tep:TepRe1_1603 | -
rxn31946_c: Nicotinate Phosphoribosyltransferase | PPi + Nicotinate ribonucleotide <-> PRPP + Niacin | cytosol | 2.4.2.11 | gvh:HMPREF9231_0401 or aaxa:NCTC10138_01451 or gvg:HMPREF0421_21136 | -
rxn01669_c: Nicotinamide-D-ribonucleotide amidohydrolase | H2O + Nicotinamide ribonucleotide <-> NH3 + Nicotinate ribonucleotide | cytosol | 3.5.1.42 | gvg:HMPREF0421_20869 | -
rxn02154_c: Deamino-NAD+ nucleotidohydrolase | Deamido-NAD + H2O <-> Nicotinate ribonucleotide + AMP + 2 H+ | cytosol | 3.6.1.22, 3.6.1.9 | poc:NCTC13071_01717 | -
rxn35310_c: Atp:Nicotinamide-Nucleotide Adenylyltransferase, Nucleus | ATP + Nicotinate ribonucleotide -> PPi + Deamido-NAD | cytosol | 2.7.7.1, 2.7.7.18 | mul:MUL_3692 or gvg:HMPREF0421_20862 | -
rxn33083_c: Nad(+) Synthase (Glutamine-Hydrolysing) | H2O + ATP + L-Glutamine + Deamido-NAD -> NAD + PPi + AMP + L-Glutamate + 2 H+ | cytosol | 6.3.5.1 | gvh:HMPREF9231_0920 | -
rxn02400_c: Nicotinate D-ribonucleotide phosphohydrolase | H2O + Nicotinate ribonucleotide -> Nicotinate D-ribonucleoside + Phosphate | cytosol | 3.1.3.5 | bih:BIP78_1623 | -
rxn38696_c: Rxnbwi-19.X | ATP + NAD <-> NADP + ADP + H+ | cytosol | 2.7.1.23 | gvg:HMPREF0421_20594 | -

Genes: poc:NCTC13071_01717, gvh:HMPREF9231_1032, gvg:HMPREF0421_21146, mul:MUL_3692, gvg:HMPREF0421_20862, gvh:HMPREF9231_0920, gvh:HMPREF9231_0401, aaxa:NCTC10138_01451, gvg:HMPREF0421_21136, gvg:HMPREF0421_20594, bih:BIP78_1623, gvg:HMPREF0421_20869, tep:TepRe1_1603